Diacylglycerol O-acyltransferase 1 (gene DGAT1, UniProt O75907, HMDBP00243, locus 8q24.3); also called ACAT-related gene product 1, Diglyceride acyltransferase, Acyl-CoA retinol O-fatty-acyltransferase, ARAT, Retinol O-fatty-acyltransferase (part 31 of 114)

Organism: Homo sapiens

Pathways
De Novo Triacylglycerol Biosynthesis TG(18:4(6Z,9Z,12Z,15Z)/18:1(11Z)/20:5(5Z,8Z,11Z,14Z,17Z)) (SMP25815); De Novo Triacylglycerol Biosynthesis TG(18:4(6Z,9Z,12Z,15Z)/18:1(11Z)/22:5(7Z,10Z,13Z,16Z,19Z)) (SMP25816); De Novo Triacylglycerol Biosynthesis TG(18:4(6Z,9Z,12Z,15Z)/18:1(11Z)/22:6(4Z,7Z,10Z,13Z,16Z,19Z)) (SMP25817); De Novo Triacylglycerol Biosynthesis TG(18:4(6Z,9Z,12Z,15Z)/18:1(9Z)/18:4(6Z,9Z,12Z,15Z)) (SMP25818); De Novo Triacylglycerol Biosynthesis TG(18:4(6Z,9Z,12Z,15Z)/18:1(9Z)/20:4(8Z,11Z,14Z,17Z)) (SMP25819); De Novo Triacylglycerol Biosynthesis TG(18:4(6Z,9Z,12Z,15Z)/18:1(9Z)/20:5(5Z,8Z,11Z,14Z,17Z)) (SMP25820); De Novo Triacylglycerol Biosynthesis TG(18:4(6Z,9Z,12Z,15Z)/18:1(9Z)/22:5(7Z,10Z,13Z,16Z,19Z)) (SMP25821); De Novo Triacylglycerol Biosynthesis TG(18:4(6Z,9Z,12Z,15Z)/18:1(9Z)/22:6(4Z,7Z,10Z,13Z,16Z,19Z)) (SMP25822); De Novo Triacylglycerol Biosynthesis TG(18:4(6Z,9Z,12Z,15Z)/18:2(9Z,12Z)/18:4(6Z,9Z,12Z,15Z)) (SMP25843); De Novo Triacylglycerol Biosynthesis TG(18:4(6Z,9Z,12Z,15Z)/18:2(9Z,12Z)/20:4(8Z,11Z,14Z,17Z)) (SMP25844); De Novo Triacylglycerol Biosynthesis TG(18:4(6Z,9Z,12Z,15Z)/18:2(9Z,12Z)/20:5(5Z,8Z,11Z,14Z,17Z)) (SMP25845); De Novo Triacylglycerol Biosynthesis TG(18:4(6Z,9Z,12Z,15Z)/18:2(9Z,12Z)/22:5(7Z,10Z,13Z,16Z,19Z)) (SMP25846); De Novo Triacylglycerol Biosynthesis TG(18:4(6Z,9Z,12Z,15Z)/18:2(9Z,12Z)/22:6(4Z,7Z,10Z,13Z,16Z,19Z)) (SMP25847); De Novo Triacylglycerol Biosynthesis TG(18:4(6Z,9Z,12Z,15Z)/18:3(6Z,9Z,12Z)/18:4(6Z,9Z,12Z,15Z)) (SMP25848); De Novo Triacylglycerol Biosynthesis TG(18:4(6Z,9Z,12Z,15Z)/18:3(6Z,9Z,12Z)/20:4(8Z,11Z,14Z,17Z)) (SMP25849); De Novo Triacylglycerol Biosynthesis TG(18:4(6Z,9Z,12Z,15Z)/18:3(6Z,9Z,12Z)/20:5(5Z,8Z,11Z,14Z,17Z)) (SMP25850); De Novo Triacylglycerol Biosynthesis TG(18:4(6Z,9Z,12Z,15Z)/18:3(6Z,9Z,12Z)/22:5(7Z,10Z,13Z,16Z,19Z)) (SMP25851); De Novo Triacylglycerol Biosynthesis TG(18:4(6Z,9Z,12Z,15Z)/18:3(6Z,9Z,12Z)/22:6(4Z,7Z,10Z,13Z,16Z,19Z)) (SMP25852); De Novo Triacylglycerol Biosynthesis TG(18:4(6Z,9Z,12Z,15Z)/18:3(9Z,12Z,15Z)/18:4(6Z,9Z,12Z,15Z)) (SMP25873); De Novo Triacylglycerol Biosynthesis TG(18:4(6Z,9Z,12Z,15Z)/18:3(9Z,12Z,15Z)/20:4(8Z,11Z,14Z,17Z)) (SMP25874); De Novo Triacylglycerol Biosynthesis TG(18:4(6Z,9Z,12Z,15Z)/18:3(9Z,12Z,15Z)/20:5(5Z,8Z,11Z,14Z,17Z)) (SMP25875); De Novo Triacylglycerol Biosynthesis TG(18:4(6Z,9Z,12Z,15Z)/18:3(9Z,12Z,15Z)/22:5(7Z,10Z,13Z,16Z,19Z)) (SMP25876); De Novo Triacylglycerol Biosynthesis TG(18:4(6Z,9Z,12Z,15Z)/18:3(9Z,12Z,15Z)/22:6(4Z,7Z,10Z,13Z,16Z,19Z)) (SMP25877); De Novo Triacylglycerol Biosynthesis TG(18:4(6Z,9Z,12Z,15Z)/18:4(6Z,9Z,12Z,15Z)/18:4(6Z,9Z,12Z,15Z)) (SMP25878); De Novo Triacylglycerol Biosynthesis TG(18:4(6Z,9Z,12Z,15Z)/18:4(6Z,9Z,12Z,15Z)/20:4(8Z,11Z,14Z,17Z)) (SMP25879); De Novo Triacylglycerol Biosynthesis TG(18:4(6Z,9Z,12Z,15Z)/18:4(6Z,9Z,12Z,15Z)/20:5(5Z,8Z,11Z,14Z,17Z)) (SMP25880); De Novo Triacylglycerol Biosynthesis TG(18:4(6Z,9Z,12Z,15Z)/18:4(6Z,9Z,12Z,15Z)/22:5(7Z,10Z,13Z,16Z,19Z)) (SMP25881); De Novo Triacylglycerol Biosynthesis TG(18:4(6Z,9Z,12Z,15Z)/18:4(6Z,9Z,12Z,15Z)/22:6(4Z,7Z,10Z,13Z,16Z,19Z)) (SMP25882); De Novo Triacylglycerol Biosynthesis TG(18:4(6Z,9Z,12Z,15Z)/20:0/18:4(6Z,9Z,12Z,15Z)) (SMP25788); De Novo Triacylglycerol Biosynthesis TG(18:4(6Z,9Z,12Z,15Z)/20:0/20:4(8Z,11Z,14Z,17Z)) (SMP25789); De Novo Triacylglycerol Biosynthesis TG(18:4(6Z,9Z,12Z,15Z)/20:0/20:5(5Z,8Z,11Z,14Z,17Z)) (SMP25790); De Novo Triacylglycerol Biosynthesis TG(18:4(6Z,9Z,12Z,15Z)/20:0/22:5(7Z,10Z,13Z,16Z,19Z)) (SMP25791); De Novo Triacylglycerol Biosynthesis TG(18:4(6Z,9Z,12Z,15Z)/20:0/22:6(4Z,7Z,10Z,13Z,16Z,19Z)) (SMP25792); De Novo Triacylglycerol Biosynthesis TG(18:4(6Z,9Z,12Z,15Z)/20:1(11Z)/18:4(6Z,9Z,12Z,15Z)) (SMP25823); De Novo Triacylglycerol Biosynthesis TG(18:4(6Z,9Z,12Z,15Z)/20:1(11Z)/20:4(8Z,11Z,14Z,17Z)) (SMP25824); De Novo Triacylglycerol Biosynthesis TG(18:4(6Z,9Z,12Z,15Z)/20:1(11Z)/20:5(5Z,8Z,11Z,14Z,17Z)) (SMP25825); De Novo Triacylglycerol Biosynthesis TG(18:4(6Z,9Z,12Z,15Z)/20:1(11Z)/22:5(7Z,10Z,13Z,16Z,19Z)) (SMP25826); De Novo Triacylglycerol Biosynthesis TG(18:4(6Z,9Z,12Z,15Z)/20:1(11Z)/22:6(4Z,7Z,10Z,13Z,16Z,19Z)) (SMP25827); De Novo Triacylglycerol Biosynthesis TG(18:4(6Z,9Z,12Z,15Z)/20:2(11Z,14Z)/18:4(6Z,9Z,12Z,15Z)) (SMP33391); De Novo Triacylglycerol Biosynthesis TG(18:4(6Z,9Z,12Z,15Z)/20:2(11Z,14Z)/20:4(8Z,11Z,14Z,17Z)) (SMP33392); De Novo Triacylglycerol Biosynthesis TG(18:4(6Z,9Z,12Z,15Z)/20:2(11Z,14Z)/20:5(5Z,8Z,11Z,14Z,17Z)) (SMP33393); De Novo Triacylglycerol Biosynthesis TG(18:4(6Z,9Z,12Z,15Z)/20:2(11Z,14Z)/22:5(7Z,10Z,13Z,16Z,19Z)) (SMP33394); De Novo Triacylglycerol Biosynthesis TG(18:4(6Z,9Z,12Z,15Z)/20:2(11Z,14Z)/22:6(4Z,7Z,10Z,13Z,16Z,19Z)) (SMP33395); De Novo Triacylglycerol Biosynthesis TG(18:4(6Z,9Z,12Z,15Z)/20:3(5Z,8Z,11Z)/18:4(6Z,9Z,12Z,15Z)) (SMP25828); De Novo Triacylglycerol Biosynthesis TG(18:4(6Z,9Z,12Z,15Z)/20:3(5Z,8Z,11Z)/20:4(8Z,11Z,14Z,17Z)) (SMP25829); De Novo Triacylglycerol Biosynthesis TG(18:4(6Z,9Z,12Z,15Z)/20:3(5Z,8Z,11Z)/20:5(5Z,8Z,11Z,14Z,17Z)) (SMP25830); De Novo Triacylglycerol Biosynthesis TG(18:4(6Z,9Z,12Z,15Z)/20:3(5Z,8Z,11Z)/22:5(7Z,10Z,13Z,16Z,19Z)) (SMP25831); De Novo Triacylglycerol Biosynthesis TG(18:4(6Z,9Z,12Z,15Z)/20:3(5Z,8Z,11Z)/22:6(4Z,7Z,10Z,13Z,16Z,19Z)) (SMP25832); De Novo Triacylglycerol Biosynthesis TG(18:4(6Z,9Z,12Z,15Z)/20:3(8Z,11Z,14Z)/18:4(6Z,9Z,12Z,15Z)) (SMP33396); De Novo Triacylglycerol Biosynthesis TG(18:4(6Z,9Z,12Z,15Z)/20:3(8Z,11Z,14Z)/20:4(8Z,11Z,14Z,17Z)) (SMP33397); De Novo Triacylglycerol Biosynthesis TG(18:4(6Z,9Z,12Z,15Z)/20:3(8Z,11Z,14Z)/20:5(5Z,8Z,11Z,14Z,17Z)) (SMP33398); De Novo Triacylglycerol Biosynthesis TG(18:4(6Z,9Z,12Z,15Z)/20:3(8Z,11Z,14Z)/22:5(7Z,10Z,13Z,16Z,19Z)) (SMP33399); De Novo Triacylglycerol Biosynthesis TG(18:4(6Z,9Z,12Z,15Z)/20:3(8Z,11Z,14Z)/22:6(4Z,7Z,10Z,13Z,16Z,19Z)) (SMP33400); De Novo Triacylglycerol Biosynthesis TG(18:4(6Z,9Z,12Z,15Z)/20:4(5Z,8Z,11Z,14Z)/18:4(6Z,9Z,12Z,15Z)) (SMP25853); De Novo Triacylglycerol Biosynthesis TG(18:4(6Z,9Z,12Z,15Z)/20:4(5Z,8Z,11Z,14Z)/20:4(8Z,11Z,14Z,17Z)) (SMP25854); De Novo Triacylglycerol Biosynthesis TG(18:4(6Z,9Z,12Z,15Z)/20:4(5Z,8Z,11Z,14Z)/20:5(5Z,8Z,11Z,14Z,17Z)) (SMP25855); De Novo Triacylglycerol Biosynthesis TG(18:4(6Z,9Z,12Z,15Z)/20:4(5Z,8Z,11Z,14Z)/22:5(7Z,10Z,13Z,16Z,19Z)) (SMP25856); De Novo Triacylglycerol Biosynthesis TG(18:4(6Z,9Z,12Z,15Z)/20:4(5Z,8Z,11Z,14Z)/22:6(4Z,7Z,10Z,13Z,16Z,19Z)) (SMP25857); De Novo Triacylglycerol Biosynthesis TG(18:4(6Z,9Z,12Z,15Z)/20:4(8Z,11Z,14Z,17Z)/18:4(6Z,9Z,12Z,15Z)) (SMP25883); De Novo Triacylglycerol Biosynthesis TG(18:4(6Z,9Z,12Z,15Z)/20:4(8Z,11Z,14Z,17Z)/20:4(8Z,11Z,14Z,17Z)) (SMP25884); De Novo Triacylglycerol Biosynthesis TG(18:4(6Z,9Z,12Z,15Z)/20:4(8Z,11Z,14Z,17Z)/20:5(5Z,8Z,11Z,14Z,17Z)) (SMP25885); De Novo Triacylglycerol Biosynthesis TG(18:4(6Z,9Z,12Z,15Z)/20:4(8Z,11Z,14Z,17Z)/22:5(7Z,10Z,13Z,16Z,19Z)) (SMP25886); De Novo Triacylglycerol Biosynthesis TG(18:4(6Z,9Z,12Z,15Z)/20:4(8Z,11Z,14Z,17Z)/22:6(4Z,7Z,10Z,13Z,16Z,19Z)) (SMP25887); De Novo Triacylglycerol Biosynthesis TG(18:4(6Z,9Z,12Z,15Z)/20:5(5Z,8Z,11Z,14Z,17Z)/18:4(6Z,9Z,12Z,15Z)) (SMP25888); De Novo Triacylglycerol Biosynthesis TG(18:4(6Z,9Z,12Z,15Z)/20:5(5Z,8Z,11Z,14Z,17Z)/20:4(8Z,11Z,14Z,17Z)) (SMP25889); De Novo Triacylglycerol Biosynthesis TG(18:4(6Z,9Z,12Z,15Z)/20:5(5Z,8Z,11Z,14Z,17Z)/20:5(5Z,8Z,11Z,14Z,17Z)) (SMP25890); De Novo Triacylglycerol Biosynthesis TG(18:4(6Z,9Z,12Z,15Z)/20:5(5Z,8Z,11Z,14Z,17Z)/22:5(7Z,10Z,13Z,16Z,19Z)) (SMP25891); De Novo Triacylglycerol Biosynthesis TG(18:4(6Z,9Z,12Z,15Z)/20:5(5Z,8Z,11Z,14Z,17Z)/22:6(4Z,7Z,10Z,13Z,16Z,19Z)) (SMP25892); De Novo Triacylglycerol Biosynthesis TG(18:4(6Z,9Z,12Z,15Z)/22:0/18:4(6Z,9Z,12Z,15Z)) (SMP25793); De Novo Triacylglycerol Biosynthesis TG(18:4(6Z,9Z,12Z,15Z)/22:0/20:4(8Z,11Z,14Z,17Z)) (SMP25794); De Novo Triacylglycerol Biosynthesis TG(18:4(6Z,9Z,12Z,15Z)/22:0/20:5(5Z,8Z,11Z,14Z,17Z)) (SMP25795); De Novo Triacylglycerol Biosynthesis TG(18:4(6Z,9Z,12Z,15Z)/22:0/22:5(7Z,10Z,13Z,16Z,19Z)) (SMP25796); De Novo Triacylglycerol Biosynthesis TG(18:4(6Z,9Z,12Z,15Z)/22:0/22:6(4Z,7Z,10Z,13Z,16Z,19Z)) (SMP25797); De Novo Triacylglycerol Biosynthesis TG(18:4(6Z,9Z,12Z,15Z)/22:1(13Z)/18:4(6Z,9Z,12Z,15Z)) (SMP25833); De Novo Triacylglycerol Biosynthesis TG(18:4(6Z,9Z,12Z,15Z)/22:1(13Z)/20:4(8Z,11Z,14Z,17Z)) (SMP25834); De Novo Triacylglycerol Biosynthesis TG(18:4(6Z,9Z,12Z,15Z)/22:1(13Z)/20:5(5Z,8Z,11Z,14Z,17Z)) (SMP25835); De Novo Triacylglycerol Biosynthesis TG(18:4(6Z,9Z,12Z,15Z)/22:1(13Z)/22:5(7Z,10Z,13Z,16Z,19Z)) (SMP25836); De Novo Triacylglycerol Biosynthesis TG(18:4(6Z,9Z,12Z,15Z)/22:1(13Z)/22:6(4Z,7Z,10Z,13Z,16Z,19Z)) (SMP25837); De Novo Triacylglycerol Biosynthesis TG(18:4(6Z,9Z,12Z,15Z)/22:2(13Z,16Z)/18:4(6Z,9Z,12Z,15Z)) (SMP25858); De Novo Triacylglycerol Biosynthesis TG(18:4(6Z,9Z,12Z,15Z)/22:2(13Z,16Z)/20:4(8Z,11Z,14Z,17Z)) (SMP25859); De Novo Triacylglycerol Biosynthesis TG(18:4(6Z,9Z,12Z,15Z)/22:2(13Z,16Z)/20:5(5Z,8Z,11Z,14Z,17Z)) (SMP25860); De Novo Triacylglycerol Biosynthesis TG(18:4(6Z,9Z,12Z,15Z)/22:2(13Z,16Z)/22:5(7Z,10Z,13Z,16Z,19Z)) (SMP25861); De Novo Triacylglycerol Biosynthesis TG(18:4(6Z,9Z,12Z,15Z)/22:2(13Z,16Z)/22:6(4Z,7Z,10Z,13Z,16Z,19Z)) (SMP25862); De Novo Triacylglycerol Biosynthesis TG(18:4(6Z,9Z,12Z,15Z)/22:4(7Z,10Z,13Z,16Z)/18:4(6Z,9Z,12Z,15Z)) (SMP25863); De Novo Triacylglycerol Biosynthesis TG(18:4(6Z,9Z,12Z,15Z)/22:4(7Z,10Z,13Z,16Z)/20:4(8Z,11Z,14Z,17Z)) (SMP25864); De Novo Triacylglycerol Biosynthesis TG(18:4(6Z,9Z,12Z,15Z)/22:4(7Z,10Z,13Z,16Z)/20:5(5Z,8Z,11Z,14Z,17Z)) (SMP25865); De Novo Triacylglycerol Biosynthesis TG(18:4(6Z,9Z,12Z,15Z)/22:4(7Z,10Z,13Z,16Z)/22:5(7Z,10Z,13Z,16Z,19Z)) (SMP25866); De Novo Triacylglycerol Biosynthesis TG(18:4(6Z,9Z,12Z,15Z)/22:4(7Z,10Z,13Z,16Z)/22:6(4Z,7Z,10Z,13Z,16Z,19Z)) (SMP25867); De Novo Triacylglycerol Biosynthesis TG(18:4(6Z,9Z,12Z,15Z)/22:5(4Z,7Z,10Z,13Z,16Z)/18:4(6Z,9Z,12Z,15Z)) (SMP25868); De Novo Triacylglycerol Biosynthesis TG(18:4(6Z,9Z,12Z,15Z)/22:5(4Z,7Z,10Z,13Z,16Z)/20:4(8Z,11Z,14Z,17Z)) (SMP25869); De Novo Triacylglycerol Biosynthesis TG(18:4(6Z,9Z,12Z,15Z)/22:5(4Z,7Z,10Z,13Z,16Z)/20:5(5Z,8Z,11Z,14Z,17Z)) (SMP25870); De Novo Triacylglycerol Biosynthesis TG(18:4(6Z,9Z,12Z,15Z)/22:5(4Z,7Z,10Z,13Z,16Z)/22:5(7Z,10Z,13Z,16Z,19Z)) (SMP25871); De Novo Triacylglycerol Biosynthesis TG(18:4(6Z,9Z,12Z,15Z)/22:5(4Z,7Z,10Z,13Z,16Z)/22:6(4Z,7Z,10Z,13Z,16Z,19Z)) (SMP25872); De Novo Triacylglycerol Biosynthesis TG(18:4(6Z,9Z,12Z,15Z)/22:5(7Z,10Z,13Z,16Z,19Z)/18:4(6Z,9Z,12Z,15Z)) (SMP25893); De Novo Triacylglycerol Biosynthesis TG(18:4(6Z,9Z,12Z,15Z)/22:5(7Z,10Z,13Z,16Z,19Z)/20:4(8Z,11Z,14Z,17Z)) (SMP25894); De Novo Triacylglycerol Biosynthesis TG(18:4(6Z,9Z,12Z,15Z)/22:5(7Z,10Z,13Z,16Z,19Z)/20:5(5Z,8Z,11Z,14Z,17Z)) (SMP25895); De Novo Triacylglycerol Biosynthesis TG(18:4(6Z,9Z,12Z,15Z)/22:5(7Z,10Z,13Z,16Z,19Z)/22:5(7Z,10Z,13Z,16Z,19Z)) (SMP25896); De Novo Triacylglycerol Biosynthesis TG(18:4(6Z,9Z,12Z,15Z)/22:5(7Z,10Z,13Z,16Z,19Z)/22:6(4Z,7Z,10Z,13Z,16Z,19Z)) (SMP25897); De Novo Triacylglycerol Biosynthesis TG(18:4(6Z,9Z,12Z,15Z)/22:6(4Z,7Z,10Z,13Z,16Z,19Z)/18:4(6Z,9Z,12Z,15Z)) (SMP25898); De Novo Triacylglycerol Biosynthesis TG(18:4(6Z,9Z,12Z,15Z)/22:6(4Z,7Z,10Z,13Z,16Z,19Z)/20:4(8Z,11Z,14Z,17Z)) (SMP25899); De Novo Triacylglycerol Biosynthesis TG(18:4(6Z,9Z,12Z,15Z)/22:6(4Z,7Z,10Z,13Z,16Z,19Z)/20:5(5Z,8Z,11Z,14Z,17Z)) (SMP25900); De Novo Triacylglycerol Biosynthesis TG(18:4(6Z,9Z,12Z,15Z)/22:6(4Z,7Z,10Z,13Z,16Z,19Z)/22:5(7Z,10Z,13Z,16Z,19Z)) (SMP25901); De Novo Triacylglycerol Biosynthesis TG(18:4(6Z,9Z,12Z,15Z)/22:6(4Z,7Z,10Z,13Z,16Z,19Z)/22:6(4Z,7Z,10Z,13Z,16Z,19Z)) (SMP25902); De Novo Triacylglycerol Biosynthesis TG(18:4(6Z,9Z,12Z,15Z)/24:0/18:4(6Z,9Z,12Z,15Z)) (SMP25798); De Novo Triacylglycerol Biosynthesis TG(18:4(6Z,9Z,12Z,15Z)/24:0/20:4(8Z,11Z,14Z,17Z)) (SMP25799); De Novo Triacylglycerol Biosynthesis TG(18:4(6Z,9Z,12Z,15Z)/24:0/20:5(5Z,8Z,11Z,14Z,17Z)) (SMP25800); De Novo Triacylglycerol Biosynthesis TG(18:4(6Z,9Z,12Z,15Z)/24:0/22:5(7Z,10Z,13Z,16Z,19Z)) (SMP25801); De Novo Triacylglycerol Biosynthesis TG(18:4(6Z,9Z,12Z,15Z)/24:0/22:6(4Z,7Z,10Z,13Z,16Z,19Z)) (SMP25802); De Novo Triacylglycerol Biosynthesis TG(18:4(6Z,9Z,12Z,15Z)/24:1(15Z)/18:4(6Z,9Z,12Z,15Z)) (SMP25838); De Novo Triacylglycerol Biosynthesis TG(18:4(6Z,9Z,12Z,15Z)/24:1(15Z)/20:4(8Z,11Z,14Z,17Z)) (SMP25839); De Novo Triacylglycerol Biosynthesis TG(18:4(6Z,9Z,12Z,15Z)/24:1(15Z)/20:5(5Z,8Z,11Z,14Z,17Z)) (SMP25840); De Novo Triacylglycerol Biosynthesis TG(18:4(6Z,9Z,12Z,15Z)/24:1(15Z)/22:5(7Z,10Z,13Z,16Z,19Z)) (SMP25841); De Novo Triacylglycerol Biosynthesis TG(18:4(6Z,9Z,12Z,15Z)/24:1(15Z)/22:6(4Z,7Z,10Z,13Z,16Z,19Z)) (SMP25842); De Novo Triacylglycerol Biosynthesis TG(19:0/19:0/20:0) (SMP26163); De Novo Triacylglycerol Biosynthesis TG(19:0/19:0/21:0) (SMP26157); De Novo Triacylglycerol Biosynthesis TG(19:0/19:0/22:0) (SMP26183); De Novo Triacylglycerol Biosynthesis TG(19:0/19:0/a-21:0) (SMP33401); De Novo Triacylglycerol Biosynthesis TG(19:0/19:0/a-25:0) (SMP33402); De Novo Triacylglycerol Biosynthesis TG(19:0/19:0/i-21:0) (SMP33403); De Novo Triacylglycerol Biosynthesis TG(19:0/19:0/i-22:0) (SMP33404); De Novo Triacylglycerol Biosynthesis TG(19:0/19:0/i-24:0) (SMP33405); De Novo Triacylglycerol Biosynthesis TG(19:0/20:0/20:0) (SMP26295); De Novo Triacylglycerol Biosynthesis TG(19:0/20:0/21:0) (SMP26182); De Novo Triacylglycerol Biosynthesis TG(19:0/20:0/22:0) (SMP26242); De Novo Triacylglycerol Biosynthesis TG(19:0/20:0/a-21:0) (SMP33406); De Novo Triacylglycerol Biosynthesis TG(19:0/20:0/a-25:0) (SMP33407); De Novo Triacylglycerol Biosynthesis TG(19:0/20:0/i-19:0) (SMP33408); De Novo Triacylglycerol Biosynthesis TG(19:0/20:0/i-20:0) (SMP33409); De Novo Triacylglycerol Biosynthesis TG(19:0/20:0/i-21:0) (SMP33410); De Novo Triacylglycerol Biosynthesis TG(19:0/20:0/i-22:0) (SMP33411); De Novo Triacylglycerol Biosynthesis TG(19:0/20:0/i-24:0) (SMP33412); De Novo Triacylglycerol Biosynthesis TG(19:0/21:0/10:0) (SMP26283); De Novo Triacylglycerol Biosynthesis TG(19:0/21:0/12:0) (SMP26143); De Novo Triacylglycerol Biosynthesis TG(19:0/21:0/13:0) (SMP26251); De Novo Triacylglycerol Biosynthesis TG(19:0/21:0/14:0) (SMP26168); De Novo Triacylglycerol Biosynthesis TG(19:0/21:0/15:0) (SMP26178); De Novo Triacylglycerol Biosynthesis TG(19:0/21:0/16:0) (SMP26294); De Novo Triacylglycerol Biosynthesis TG(19:0/21:0/17:0) (SMP26205); De Novo Triacylglycerol Biosynthesis TG(19:0/21:0/18:0) (SMP26281); De Novo Triacylglycerol Biosynthesis TG(19:0/21:0/20:0) (SMP26219); De Novo Triacylglycerol Biosynthesis TG(19:0/21:0/21:0) (SMP26231); De Novo Triacylglycerol Biosynthesis TG(19:0/21:0/22:0) (SMP26250); De Novo Triacylglycerol Biosynthesis TG(19:0/21:0/8:0) (SMP26221); De Novo Triacylglycerol Biosynthesis TG(19:0/21:0/a-13:0) (SMP33413); De Novo Triacylglycerol Biosynthesis TG(19:0/21:0/a-15:0) (SMP33414); De Novo Triacylglycerol Biosynthesis TG(19:0/21:0/a-17:0) (SMP33415); De Novo Triacylglycerol Biosynthesis TG(19:0/21:0/a-21:0) (SMP33416); De Novo Triacylglycerol Biosynthesis TG(19:0/21:0/a-25:0) (SMP33417); De Novo Triacylglycerol Biosynthesis TG(19:0/21:0/i-12:0) (SMP33418); De Novo Triacylglycerol Biosynthesis TG(19:0/21:0/i-13:0) (SMP33419); De Novo Triacylglycerol Biosynthesis TG(19:0/21:0/i-14:0) (SMP33420); De Novo Triacylglycerol Biosynthesis TG(19:0/21:0/i-15:0) (SMP33421); De Novo Triacylglycerol Biosynthesis TG(19:0/21:0/i-16:0) (SMP33422); De Novo Triacylglycerol Biosynthesis TG(19:0/21:0/i-17:0) (SMP33423); De Novo Triacylglycerol Biosynthesis TG(19:0/21:0/i-18:0) (SMP33424); De Novo Triacylglycerol Biosynthesis TG(19:0/21:0/i-19:0) (SMP33425); De Novo Triacylglycerol Biosynthesis TG(19:0/21:0/i-20:0) (SMP33426); De Novo Triacylglycerol Biosynthesis TG(19:0/21:0/i-21:0) (SMP33427); De Novo Triacylglycerol Biosynthesis TG(19:0/21:0/i-22:0) (SMP33428); De Novo Triacylglycerol Biosynthesis TG(19:0/21:0/i-24:0) (SMP33429); De Novo Triacylglycerol Biosynthesis TG(19:0/22:0/10:0) (SMP26184); De Novo Triacylglycerol Biosynthesis TG(19:0/22:0/12:0) (SMP26161); De Novo Triacylglycerol Biosynthesis TG(19:0/22:0/13:0) (SMP26194); De Novo Triacylglycerol Biosynthesis TG(19:0/22:0/14:0) (SMP26154); De Novo Triacylglycerol Biosynthesis TG(19:0/22:0/15:0) (SMP26151); De Novo Triacylglycerol Biosynthesis TG(19:0/22:0/16:0) (SMP26217); De Novo Triacylglycerol Biosynthesis TG(19:0/22:0/17:0) (SMP26235); De Novo Triacylglycerol Biosynthesis TG(19:0/22:0/18:0) (SMP26188); De Novo Triacylglycerol Biosynthesis TG(19:0/22:0/20:0) (SMP26257); De Novo Triacylglycerol Biosynthesis TG(19:0/22:0/21:0) (SMP26298); De Novo Triacylglycerol Biosynthesis TG(19:0/22:0/22:0) (SMP26166); De Novo Triacylglycerol Biosynthesis TG(19:0/22:0/8:0) (SMP26256); De Novo Triacylglycerol Biosynthesis TG(19:0/22:0/a-13:0) (SMP33430); De Novo Triacylglycerol Biosynthesis TG(19:0/22:0/a-15:0) (SMP33431); De Novo Triacylglycerol Biosynthesis TG(19:0/22:0/a-17:0) (SMP33432); De Novo Triacylglycerol Biosynthesis TG(19:0/22:0/a-21:0) (SMP33433); De Novo Triacylglycerol Biosynthesis TG(19:0/22:0/a-25:0) (SMP33434); De Novo Triacylglycerol Biosynthesis TG(19:0/22:0/i-12:0) (SMP33435); De Novo Triacylglycerol Biosynthesis TG(19:0/22:0/i-13:0) (SMP33436); De Novo Triacylglycerol Biosynthesis TG(19:0/22:0/i-14:0) (SMP33437); De Novo Triacylglycerol Biosynthesis TG(19:0/22:0/i-15:0) (SMP33438); De Novo Triacylglycerol Biosynthesis TG(19:0/22:0/i-16:0) (SMP33439); De Novo Triacylglycerol Biosynthesis TG(19:0/22:0/i-17:0) (SMP33440); De Novo Triacylglycerol Biosynthesis TG(19:0/22:0/i-18:0) (SMP33441); De Novo Triacylglycerol Biosynthesis TG(19:0/22:0/i-19:0) (SMP33442); De Novo Triacylglycerol Biosynthesis TG(19:0/22:0/i-20:0) (SMP33443); De Novo Triacylglycerol Biosynthesis TG(19:0/22:0/i-21:0) (SMP33444); De Novo Triacylglycerol Biosynthesis TG(19:0/22:0/i-22:0) (SMP33445); De Novo Triacylglycerol Biosynthesis TG(19:0/22:0/i-24:0) (SMP33446); De Novo Triacylglycerol Biosynthesis TG(19:0/a-21:0/10:0) (SMP33447); De Novo Triacylglycerol Biosynthesis TG(19:0/a-21:0/12:0) (SMP33448); De Novo Triacylglycerol Biosynthesis TG(19:0/a-21:0/13:0) (SMP33449); De Novo Triacylglycerol Biosynthesis TG(19:0/a-21:0/14:0) (SMP33450); De Novo Triacylglycerol Biosynthesis TG(19:0/a-21:0/15:0) (SMP33451); De Novo Triacylglycerol Biosynthesis TG(19:0/a-21:0/16:0) (SMP33452); De Novo Triacylglycerol Biosynthesis TG(19:0/a-21:0/17:0) (SMP33453); De Novo Triacylglycerol Biosynthesis TG(19:0/a-21:0/18:0) (SMP33454); De Novo Triacylglycerol Biosynthesis TG(19:0/a-21:0/20:0) (SMP33455); De Novo Triacylglycerol Biosynthesis TG(19:0/a-21:0/21:0) (SMP33456); De Novo Triacylglycerol Biosynthesis TG(19:0/a-21:0/22:0) (SMP33457); De Novo Triacylglycerol Biosynthesis TG(19:0/a-21:0/8:0) (SMP33458); De Novo Triacylglycerol Biosynthesis TG(19:0/a-21:0/a-13:0) (SMP33459); De Novo Triacylglycerol Biosynthesis TG(19:0/a-21:0/a-15:0) (SMP33460); De Novo Triacylglycerol Biosynthesis TG(19:0/a-21:0/a-17:0) (SMP33461); De Novo Triacylglycerol Biosynthesis TG(19:0/a-21:0/a-21:0) (SMP33462); De Novo Triacylglycerol Biosynthesis TG(19:0/a-21:0/a-25:0) (SMP33463); De Novo Triacylglycerol Biosynthesis TG(19:0/a-21:0/i-12:0) (SMP33464); De Novo Triacylglycerol Biosynthesis TG(19:0/a-21:0/i-13:0) (SMP33465); De Novo Triacylglycerol Biosynthesis TG(19:0/a-21:0/i-14:0) (SMP33466); De Novo Triacylglycerol Biosynthesis TG(19:0/a-21:0/i-15:0) (SMP33467); De Novo Triacylglycerol Biosynthesis TG(19:0/a-21:0/i-16:0) (SMP33468); De Novo Triacylglycerol Biosynthesis TG(19:0/a-21:0/i-17:0) (SMP33469); De Novo Triacylglycerol Biosynthesis TG(19:0/a-21:0/i-18:0) (SMP33470); De Novo Triacylglycerol Biosynthesis TG(19:0/a-21:0/i-19:0) (SMP33471); De Novo Triacylglycerol Biosynthesis TG(19:0/a-21:0/i-20:0) (SMP33472); De Novo Triacylglycerol Biosynthesis TG(19:0/a-21:0/i-21:0) (SMP33473); De Novo Triacylglycerol Biosynthesis TG(19:0/a-21:0/i-22:0) (SMP33474); De Novo Triacylglycerol Biosynthesis TG(19:0/a-21:0/i-24:0) (SMP33475); De Novo Triacylglycerol Biosynthesis TG(19:0/a-25:0/10:0) (SMP33476); De Novo Triacylglycerol Biosynthesis TG(19:0/a-25:0/12:0) (SMP33477); De Novo Triacylglycerol Biosynthesis TG(19:0/a-25:0/13:0) (SMP33478); De Novo Triacylglycerol Biosynthesis TG(19:0/a-25:0/14:0) (SMP33479); De Novo Triacylglycerol Biosynthesis TG(19:0/a-25:0/15:0) (SMP33480); De Novo Triacylglycerol Biosynthesis TG(19:0/a-25:0/16:0) (SMP33481); De Novo Triacylglycerol Biosynthesis TG(19:0/a-25:0/17:0) (SMP33482); De Novo Triacylglycerol Biosynthesis TG(19:0/a-25:0/18:0) (SMP33483); De Novo Triacylglycerol Biosynthesis TG(19:0/a-25:0/20:0) (SMP33484); De Novo Triacylglycerol Biosynthesis TG(19:0/a-25:0/21:0) (SMP33485); De Novo Triacylglycerol Biosynthesis TG(19:0/a-25:0/22:0) (SMP33486); De Novo Triacylglycerol Biosynthesis TG(19:0/a-25:0/8:0) (SMP33487); De Novo Triacylglycerol Biosynthesis TG(19:0/a-25:0/a-13:0) (SMP33488); De Novo Triacylglycerol Biosynthesis TG(19:0/a-25:0/a-15:0) (SMP33489); De Novo Triacylglycerol Biosynthesis TG(19:0/a-25:0/a-17:0) (SMP33490); De Novo Triacylglycerol Biosynthesis TG(19:0/a-25:0/a-21:0) (SMP33491); De Novo Triacylglycerol Biosynthesis TG(19:0/a-25:0/a-25:0) (SMP33492); De Novo Triacylglycerol Biosynthesis TG(19:0/a-25:0/i-12:0) (SMP33493); De Novo Triacylglycerol Biosynthesis TG(19:0/a-25:0/i-13:0) (SMP33494); De Novo Triacylglycerol Biosynthesis TG(19:0/a-25:0/i-14:0) (SMP33495); De Novo Triacylglycerol Biosynthesis TG(19:0/a-25:0/i-15:0) (SMP33496); De Novo Triacylglycerol Biosynthesis TG(19:0/a-25:0/i-16:0) (SMP33497)